Cardiolipin Biosynthesis CL(22:5(4Z,7Z,10Z,13Z,16Z)/22:5(4Z,7Z,10Z,13Z,16Z)/20:2(11Z,14Z)/18:2(9Z,12Z)) (SMP0254175)

Organism: Homo sapiens
Category: Metabolite Pathway / Metabolic

Summary
Cardiolipin (CL) is an important component of the inner mitochondrial membrane where it constitutes about 20% of the total lipid composition. It is essential for the optimal function of numerous enzymes that are involved in mitochondrial energy metabolism (Wikipedia). Cardiolipin biosynthesis occurs mainly in the mitochondria, but there also exists an alternative synthesis route for CDP-diacylglycerol that takes place in the endoplasmic reticulum. This second route may supplement this pathway. All membrane-localized enzymes are coloured dark green in the image. First, dihydroxyacetone phosphate (or glycerone phosphate) from glycolysis is used by the cytosolic enzyme glycerol-3-phosphate dehydrogenase [NAD(+)] to synthesize sn-glycerol 3-phosphate. Second, the mitochondrial outer membrane enzyme glycerol-3-phosphate acyltransferase esterifies an acyl-group to the sn-1 position of sn-glycerol 3-phosphate to form 1-acyl-sn-glycerol 3-phosphate (lysophosphatidic acid or LPA). Third, the enzyme 1-acyl-sn-glycerol-3-phosphate acyltransferase converts LPA into phosphatidic acid (PA or 1,2-diacyl-sn-glycerol 3-phosphate) by esterifying an acyl-group to the sn-2 position of the glycerol backbone. PA is then transferred to the inner mitochondrial membrane to continue cardiolipin synthesis. Fourth, magnesium-dependent phosphatidate cytidylyltransferase catalyzes the conversion of PA into CDP-diacylglycerol. Fifth, CDP-diacylglycerol--glycerol-3-phosphate 3-phosphatidyltransferase synthesizes phosphatidylglycerophosphate (PGP). Sixth, phosphatidylglycerophosphatase and protein-tyrosine phosphatase dephosphorylates PGP to form phosphatidylglycerol (PG). Last, cardiolipin synthase catalyzes the synthesis of cardiolipin by transferring a phosphatidyl group from a second CDP-diacylglycerol to PG. It requires a divalent metal cation cofactor.

Proteins
Glycerol-3-phosphate dehydrogenase [NAD(+)], cytoplasmic (GPD1, P21695); 1-Acyl-sn-glycerol-3-phosphate acyltransferase epsilon (AGPAT5, Q9NUQ2); Phosphatidate cytidylyltransferase 2 (CDS2, O95674); CDP-diacylglycerol--glycerol-3-phosphate 3-phosphatidyltransferase, mitochondrial (PGS1, Q32NB8); Phosphatidylglycerophosphatase and protein-tyrosine phosphatase 1 (PTPMT1, Q8WUK0); Cardiolipin synthase (CRLS1, Q9UJA2); Glycerol-3-phosphate acyltransferase

Genes in the diagram
GPAM

Metabolites
CDP-DG(20:2(11Z,14Z)/18:2(9Z,12Z)); CDP-DG(22:5(4Z,7Z,10Z,13Z,16Z)/22:5(4Z,7Z,10Z,13Z,16Z)); Coenzyme A; Cytidine monophosphate; Cytidine triphosphate; Dihydroxyacetone phosphate; Glycerol 3-phosphate; Hydrogen Ion; LysoPA(22:5(4Z,7Z,10Z,13Z,16Z)/0:0); NAD; NADH; Osbondoyl-CoA; PA(22:5(4Z,7Z,10Z,13Z,16Z)/22:5(4Z,7Z,10Z,13Z,16Z)); PG(16:0/16:0); PGP(22:5(4Z,7Z,10Z,13Z,16Z)/22:5(4Z,7Z,10Z,13Z,16Z)); Phosphate; Pyrophosphate; Water

Reactions among these elements
1. Dihydroxyacetone phosphate + NADH => Glycerol 3-phosphate + NAD; enzyme: Glycerol-3-phosphate dehydrogenase [NAD(+)], cytoplasmic (GPD1)
2. Osbondoyl-CoA + Glycerol 3-phosphate => Coenzyme A + LysoPA(22:5(4Z,7Z,10Z,13Z,16Z)/0:0); enzyme: Glycerol-3-phosphate acyltransferase (GPAM)
3. LysoPA(22:5(4Z,7Z,10Z,13Z,16Z)/0:0) + Osbondoyl-CoA => PA(22:5(4Z,7Z,10Z,13Z,16Z)/22:5(4Z,7Z,10Z,13Z,16Z)) + Coenzyme A; enzyme: 1-Acyl-sn-glycerol-3-phosphate acyltransferase epsilon (AGPAT5)
4. Cytidine triphosphate + PA(22:5(4Z,7Z,10Z,13Z,16Z)/22:5(4Z,7Z,10Z,13Z,16Z)) => Pyrophosphate + CDP-DG(22:5(4Z,7Z,10Z,13Z,16Z)/22:5(4Z,7Z,10Z,13Z,16Z)); enzyme: Phosphatidate cytidylyltransferase 2 (CDS2)
5. CDP-DG(22:5(4Z,7Z,10Z,13Z,16Z)/22:5(4Z,7Z,10Z,13Z,16Z)) + Glycerol 3-phosphate => PGP(22:5(4Z,7Z,10Z,13Z,16Z)/22:5(4Z,7Z,10Z,13Z,16Z)) + Cytidine monophosphate; enzyme: CDP-diacylglycerol--glycerol-3-phosphate 3-phosphatidyltransferase, mitochondrial (PGS1)

References
PMID 16678169, PMID 21173190, PMID 22409430, PMID 18238778, PMID 24549054, PMID 7772607, PMID 14702039, PMID 17974005